Pathway: Peptidoglycan biosynthesis - Listeria ivanovii subsp. londoniensis WSLC 30151
KEGG pathway lio00550
Organism: Listeria ivanovii subsp. londoniensis WSLC 30151 (Prokaryotes > Bacteria > Bacilli > Listeria)
Genes are placed on KEGG's reference pathway by orthology. The organism may not use every step.
Class: Metabolism > Glycan biosynthesis and metabolism

Reactions
UDP-N-acetyl-alpha-D-glucosamine => UDP-N-acetyl-3-(1-carboxyvinyl)-D-glucosamine. Phosphoenolpyruvate + UDP-N-acetyl-alpha-D-glucosamine <=> UDP-N-acetyl-3-(1-carboxyvinyl)-D-glucosamine + Orthophosphate (R00660, EC 2.5.1.7). Catalysed by UDP-N-acetylglucosamine 1-carboxyvinyltransferase: JL53_13530, JL53_13680.
UDP-N-acetyl-3-(1-carboxyvinyl)-D-glucosamine => UDP-N-acetylmuramate. UDP-N-acetylmuramate + NAD+ <=> UDP-N-acetyl-3-(1-carboxyvinyl)-D-glucosamine + NADH + H+ (R03191, EC 1.3.1.98). Catalysed by UDP-N-acetylmuramate dehydrogenase: murB (JL53_07935).
UDP-N-acetylmuramate => UDP-N-acetylmuramoyl-L-alanine. ATP + UDP-N-acetylmuramate + L-Alanine <=> ADP + Orthophosphate + UDP-N-acetylmuramoyl-L-alanine (R03193, EC 6.3.2.8). Catalysed by UDP-N-acetylmuramate--alanine ligase: JL53_08865.
UDP-N-acetylmuramoyl-L-alanine => UDP-N-acetylmuramoyl-L-alanyl-D-glutamate. ATP + UDP-N-acetylmuramoyl-L-alanine + D-Glutamate <=> ADP + Orthophosphate + UDP-N-acetylmuramoyl-L-alanyl-D-glutamate (R02783, EC 6.3.2.9). Catalysed by UDP-N-acetylmuramoylalanine--D-glutamate ligase: murD (JL53_11265).
UDP-N-acetylmuramoyl-L-alanyl-gamma-D-glutamyl-L-lysine + D-Alanyl-D-alanine => UDPMurNAc(oyl-L-Ala-D-gamma-Glu-L-Lys-D-Ala-D-Ala). ATP + UDP-N-acetylmuramoyl-L-alanyl-gamma-D-glutamyl-L-lysine + D-Alanyl-D-alanine <=> ADP + Orthophosphate + UDPMurNAc(oyl-L-Ala-D-gamma-Glu-L-Lys-D-Ala-D-Ala) (R04573, EC 6.3.2.10). Catalysed by UDP-N-acetylmuramoyl-tripeptide--D-alanyl-D-alanine ligase: JL53_04940.
UDPMurNAc(oyl-L-Ala-D-gamma-Glu-L-Lys-D-Ala-D-Ala) + di-trans,poly-cis-Undecaprenyl phosphate => MurAc(oyl-L-Ala-D-gamma-Glu-L-Lys-D-Ala-D-Ala)-diphospho-undecaprenol. UDPMurNAc(oyl-L-Ala-D-gamma-Glu-L-Lys-D-Ala-D-Ala) + di-trans,poly-cis-Undecaprenyl phosphate <=> UMP + MurAc(oyl-L-Ala-D-gamma-Glu-L-Lys-D-Ala-D-Ala)-diphospho-undecaprenol (R05629, EC 2.7.8.13). Catalysed by phospho-N-acetylmuramoyl-pentapeptide-transferase: JL53_11270.
MurAc(oyl-L-Ala-D-gamma-Glu-L-Lys-D-Ala-D-Ala)-diphospho-undecaprenol => Undecaprenyl-diphospho-N-acetylmuramoyl-(N-acetylglucosamine)-L-alanyl-gamma-D-glutamyl-L-lysyl-D-alanyl-D-alanine. MurAc(oyl-L-Ala-D-gamma-Glu-L-Lys-D-Ala-D-Ala)-diphospho-undecaprenol + UDP-N-acetyl-alpha-D-glucosamine <=> Undecaprenyl-diphospho-N-acetylmuramoyl-(N-acetylglucosamine)-L-alanyl-gamma-D-glutamyl-L-lysyl-D-alanyl-D-alanine + UDP (R05662, EC 2.4.1.227). Catalysed by UDP-N-acetylglucosamine--N-acetylmuramyl-(pentapeptide) pyrophosphoryl-undecaprenol N-acetylglucosamine transferase: JL53_11260.
UDP-N-acetylmuramoyl-L-alanyl-D-glutamate => UDP-N-acetylmuramoyl-L-alanyl-gamma-D-glutamyl-meso-2,6-diaminopimelate. ATP + UDP-N-acetylmuramoyl-L-alanyl-D-glutamate + meso-2,6-Diaminoheptanedioate <=> ADP + Orthophosphate + UDP-N-acetylmuramoyl-L-alanyl-gamma-D-glutamyl-meso-2,6-diaminopimelate (R02788, EC 6.3.2.13). Catalysed by UDP-N-acetylmuramoyl-L-alanyl-D-glutamate--2,6-diaminopimelate ligase: JL53_11275.
UDP-N-acetylmuramoyl-L-alanyl-gamma-D-glutamyl-meso-2,6-diaminopimelate + D-Alanyl-D-alanine => UDP-N-acetylmuramoyl-L-alanyl-D-glutamyl-6-carboxy-L-lysyl-D-alanyl-D-alanine. ATP + UDP-N-acetylmuramoyl-L-alanyl-gamma-D-glutamyl-meso-2,6-diaminopimelate + D-Alanyl-D-alanine <=> ADP + Orthophosphate + UDP-N-acetylmuramoyl-L-alanyl-D-glutamyl-6-carboxy-L-lysyl-D-alanyl-D-alanine (R04617, EC 6.3.2.10). Catalysed by UDP-N-acetylmuramoyl-tripeptide--D-alanyl-D-alanine ligase: JL53_04940.
UDP-N-acetylmuramoyl-L-alanyl-D-glutamyl-6-carboxy-L-lysyl-D-alanyl-D-alanine + di-trans,poly-cis-Undecaprenyl phosphate => Undecaprenyl-diphospho-N-acetylmuramoyl-L-alanyl-D-glutamyl-meso-2,6-diaminopimeloyl-D-alanyl-D-alanine. UDP-N-acetylmuramoyl-L-alanyl-D-glutamyl-6-carboxy-L-lysyl-D-alanyl-D-alanine + di-trans,poly-cis-Undecaprenyl phosphate <=> UMP + Undecaprenyl-diphospho-N-acetylmuramoyl-L-alanyl-D-glutamyl-meso-2,6-diaminopimeloyl-D-alanyl-D-alanine (R05630, EC 2.7.8.13). Catalysed by phospho-N-acetylmuramoyl-pentapeptide-transferase: JL53_11270.
Undecaprenyl-diphospho-N-acetylmuramoyl-L-alanyl-D-glutamyl-meso-2,6-diaminopimeloyl-D-alanyl-D-alanine => Undecaprenyl-diphospho-N-acetylmuramoyl-(N-acetylglucosamine)-L-alanyl-D-glutamyl-meso-2,6-diaminopimeloyl-D-alanyl-D-alanine. Undecaprenyl-diphospho-N-acetylmuramoyl-L-alanyl-D-glutamyl-meso-2,6-diaminopimeloyl-D-alanyl-D-alanine + UDP-N-acetyl-alpha-D-glucosamine <=> Undecaprenyl-diphospho-N-acetylmuramoyl-(N-acetylglucosamine)-L-alanyl-D-glutamyl-meso-2,6-diaminopimeloyl-D-alanyl-D-alanine + UDP (R05032, EC 2.4.1.227). Catalysed by UDP-N-acetylglucosamine--N-acetylmuramyl-(pentapeptide) pyrophosphoryl-undecaprenol N-acetylglucosamine transferase: JL53_11260.
UDP-N-acetyl-3-(1-carboxyvinyl)-D-glucosamine => UDP-N-acetylmuramate. UDP-N-acetylmuramate + NADP+ <=> UDP-N-acetyl-3-(1-carboxyvinyl)-D-glucosamine + NADPH + H+ (R03192, EC 1.3.1.98). Catalysed by UDP-N-acetylmuramate dehydrogenase: murB.
D-Alanine <=> D-Alanyl-D-alanine. ATP + 2 D-Alanine <=> ADP + Orthophosphate + D-Alanyl-D-alanine (R01150, EC 6.3.2.4). Catalysed by D-alanine-D-alanine ligase: ddl (JL53_04935).
di-trans,poly-cis-Undecaprenol => di-trans,poly-cis-Undecaprenyl phosphate. ATP + di-trans,poly-cis-Undecaprenol <=> ADP + di-trans,poly-cis-Undecaprenyl phosphate (R05626, EC 2.7.1.66). Catalysed by undecaprenol kinase: JL53_08145.
trans,trans-Farnesyl diphosphate => di-trans,poly-cis-Undecaprenyl diphosphate. trans,trans-Farnesyl diphosphate + 8 Isopentenyl diphosphate <=> di-trans,poly-cis-Undecaprenyl diphosphate + 8 Diphosphate (R06447, EC 2.5.1.31). Catalysed by undecaprenyl diphosphate synthase: JL53_07355.
di-trans,poly-cis-Undecaprenyl diphosphate => di-trans,poly-cis-Undecaprenyl phosphate. di-trans,poly-cis-Undecaprenyl diphosphate + H2O <=> di-trans,poly-cis-Undecaprenyl phosphate + Orthophosphate (R05627, EC 3.6.1.27). Catalysed by undecaprenyl-diphosphatase: JL53_11175, JL53_08980.

Other genes on the map
JL53_10535: penicillin-binding protein [K05366; EC 2.4.99.28, 3.4.16.4]
JL53_12315: penicillin-binding protein [K12555; EC 2.4.99.28, 3.4.16.4]
JL53_11280: penicillin-binding protein [K08724]
JL53_08025: penicillin-binding protein [K21465]
JL53_14930: D-alanyl-D-alanine carboxypeptidase [K07258; EC 3.4.16.4]
JL53_10345: D-alanyl-D-alanine carboxypeptidase [K07260; EC 3.4.17.14]
